A KEGG organism pathway
Organism: Escherichia coli KO11FL (Prokaryotes > Bacteria > Enterobacteria > Escherichia) (part 5 of 10)
Derived from the reference map by orthology, which does not show that the pathway is active here.

[Reaction sequence 54]
(3) Precursor Z <=> Molybdopterin. Precursor Z + 2 Thiocarboxy-[sulfur-carrier protein] <=> Molybdopterin + 2 Sulfur-carrier protein (R09395, EC 2.8.1.12). Catalysed by molybdopterin synthase catalytic subunit: moaE (KO11_19855).
(4) Molybdopterin <=> Adenylated molybdopterin. ATP + Molybdopterin <=> Diphosphate + Adenylated molybdopterin (R09726, EC 2.7.7.75). Catalysed by molybdopterin adenylyltransferase: moaB (KO11_19870); molybdopterin adenylyltransferase: mogA (KO11_00050).
(5) Adenylated molybdopterin <=> Molybdoenzyme molybdenum cofactor. Adenylated molybdopterin + Molybdate <=> Molybdoenzyme molybdenum cofactor + AMP + H2O (R09735, EC 2.10.1.1). Catalysed by molybdopterin molybdotransferase: moeA (KO11_19635).

[Reaction sequence 55]
(1) Uracil <=> (Z)-3-Ureidoacrylate peracid. Uracil + Reduced FMN + Oxygen <=> (Z)-3-Ureidoacrylate peracid + FMN (R09936, EC 1.14.99.46). Catalysed by pyrimidine oxygenase: rutA (KO11_17660); flavin reductase: rutF (KO11_17685).
(2) (Z)-3-Ureidoacrylate peracid <=> (Z)-3-Peroxyaminoacrylate. (Z)-3-Ureidoacrylate peracid + H2O <=> (Z)-3-Peroxyaminoacrylate + Carbamate (R09947, EC 3.5.1.110). Catalysed by ureidoacrylate peracid hydrolase: rutB (KO11_17665).
(3) (Z)-3-Peroxyaminoacrylate <=> Aminoacrylate (R09982). Catalysed by aminoacrylate peracid reductase: KO11_17670.
(4) Aminoacrylate <=> 3-Oxopropanoate. Aminoacrylate + H2O <=> 3-Oxopropanoate + Ammonia (R09983, EC 3.5.1.-). Catalysed by aminoacrylate hydrolase: rutD (KO11_17675).
(5) 3-Oxopropanoate <=> 3-Hydroxypropanoate. 3-Hydroxypropanoate + NADP+ <=> 3-Oxopropanoate + NADPH + H+ (R09289, EC 1.1.1.-). Catalysed by 3-hydroxypropanoate dehydrogenase: rutE (KO11_17680).

[Reaction sequence 56]
(1) L-Glutamate <=> 4-Aminobutanoate. L-Glutamate <=> 4-Aminobutanoate + CO2 (R00261, EC 4.1.1.15). Catalysed by glutamate decarboxylase: gadA.
(2) 4-Aminobutanoate <=> Succinate semialdehyde. 4-Aminobutanoate + 2-Oxoglutarate <=> Succinate semialdehyde + L-Glutamate (R01648, EC 2.6.1.19). Catalysed by 4-aminobutyrate aminotransferase: puuE (KO11_16300); 4-aminobutyrate aminotransferase / (S)-3-amino-2-methylpropionate transaminase / 5-aminovalerate transaminase: gabT.
(3) Succinate semialdehyde <=> Succinate. Succinate semialdehyde + NAD+ + H2O <=> Succinate + NADH + H+ (R00713, EC 1.2.1.16, 1.2.1.24). Catalysed by succinate-semialdehyde dehydrogenase / glutarate-semialdehyde dehydrogenase: gabD; succinate-semialdehyde dehydrogenase: sad (KO11_15540). Alternatively: Succinate semialdehyde + NADP+ + H2O <=> Succinate + NADPH + H+ (R00714, EC 1.2.1.16, 1.2.1.79). Catalysed by succinate-semialdehyde dehydrogenase / glutarate-semialdehyde dehydrogenase: gabD; succinate-semialdehyde dehydrogenase: sad.

[Reaction sequence 57]
(1) IMP <=> N6-(1,2-Dicarboxyethyl)-AMP. GTP + IMP + L-Aspartate <=> GDP + Orthophosphate + N6-(1,2-Dicarboxyethyl)-AMP (R01135, EC 6.3.4.4). Catalysed by adenylosuccinate synthase: purA (KO11_22510).
(2) N6-(1,2-Dicarboxyethyl)-AMP <=> AMP. N6-(1,2-Dicarboxyethyl)-AMP <=> Fumarate + AMP (R01083, EC 4.3.2.2). Catalysed by adenylosuccinate lyase: purB.
(3) AMP <=> ADP. ATP + AMP <=> 2 ADP (R00127, EC 2.7.4.3). Catalysed by adenylate kinase: adk (KO11_21210).
(4) ADP <=> ATP. ATP + NDP <=> ADP + Nucleoside triphosphate (R00331, EC 2.7.4.6). Catalysed by nucleoside-diphosphate kinase: ndk.

[Reaction sequence 58]
(1) L-Arginine <=> Agmatine. L-Arginine <=> Agmatine + CO2 (R00566, EC 4.1.1.19). Catalysed by arginine decarboxylase: adiA (KO11_01750); arginine decarboxylase: speA (KO11_08055).
(2) Agmatine <=> Putrescine. Agmatine + H2O <=> Putrescine + Urea (R01157, EC 3.5.3.11). Catalysed by agmatinase: speB (KO11_08065).
(3) New starting compound: S-Adenosyl-L-methionine <=> S-Adenosylmethioninamine. S-Adenosyl-L-methionine + H+ <=> S-Adenosylmethioninamine + CO2 (R00178, EC 4.1.1.50). Catalysed by S-adenosylmethionine decarboxylase: speD (KO11_00575).
(4) S-Adenosylmethioninamine + Putrescine <=> Spermidine. S-Adenosylmethioninamine + Putrescine <=> 5'-Methylthioadenosine + Spermidine (R01920, EC 2.5.1.16). Catalysed by spermidine synthase: speE (KO11_00580).

[Reaction sequence 59]
(1) D-Ribulose 5-phosphate <=> D-Arabinose 5-phosphate. D-Arabinose 5-phosphate <=> D-Ribulose 5-phosphate (R01530, EC 5.3.1.13). Catalysed by arabinose-5-phosphate isomerase: kdsD (KO11_06685).
(2) D-Arabinose 5-phosphate <=> 3-Deoxy-D-manno-octulosonate 8-phosphate. 3-Deoxy-D-manno-octulosonate 8-phosphate + Orthophosphate <=> Phosphoenolpyruvate + D-Arabinose 5-phosphate + H2O (R03254, EC 2.5.1.55). Catalysed by 2-dehydro-3-deoxyphosphooctonate aldolase (KDO 8-P synthase): kdsA (KO11_16745).
(3) 3-Deoxy-D-manno-octulosonate 8-phosphate <=> 3-Deoxy-D-manno-octulosonate. 3-Deoxy-D-manno-octulosonate 8-phosphate + H2O <=> 3-Deoxy-D-manno-octulosonate + Orthophosphate (R03350, EC 3.1.3.45). Catalysed by 3-deoxy-D-manno-octulosonate 8-phosphate phosphatase (KDO 8-P phosphatase): kdsC (KO11_06680).
(4) 3-Deoxy-D-manno-octulosonate <=> CMP-3-deoxy-D-manno-octulosonate. CTP + 3-Deoxy-D-manno-octulosonate <=> Diphosphate + CMP-3-deoxy-D-manno-octulosonate (R03351, EC 2.7.7.38). Catalysed by 3-deoxy-manno-octulosonate cytidylyltransferase (CMP-KDO synthetase): kdsB (KO11_18140).

[Reaction sequence 60]
(1) Sulfate <=> Adenylyl sulfate. ATP + Sulfate <=> Diphosphate + Adenylyl sulfate (R00529, EC 2.7.7.4). Catalysed by sulfate adenylyltransferase subunit 1: cysN (KO11_09220); sulfate adenylyltransferase subunit 2: cysD (KO11_09215).
(2) Adenylyl sulfate <=> 3'-Phosphoadenylyl sulfate. ATP + Adenylyl sulfate <=> ADP + 3'-Phosphoadenylyl sulfate (R00509, EC 2.7.1.25). Catalysed by adenylylsulfate kinase: cysC (KO11_09225).
(3) 3'-Phosphoadenylyl sulfate <=> Sulfite. Thioredoxin + 3'-Phosphoadenylyl sulfate <=> Thioredoxin disulfide + Sulfite + Adenosine 3',5'-bisphosphate (R02021, EC 1.8.4.8). Catalysed by phosphoadenosine phosphosulfate reductase: cysH (KO11_09160).
(4) Sulfite <=> Hydrogen sulfide. Hydrogen sulfide + 3 NADP+ + 3 H2O <=> Sulfite + 3 NADPH + 3 H+ (R00858, EC 1.8.1.2). Catalysed by sulfite reductase (NADPH) flavoprotein alpha-component: cysJ (KO11_09150); sulfite reductase (NADPH) hemoprotein beta-component: cysI (KO11_09155).

[Reaction sequence 61]
(1) Glycine + Lipoylprotein <=> [Protein]-S8-aminomethyldihydrolipoyllysine + CO2 (R03425, EC 1.4.4.2). Catalysed by glycine cleavage system P protein (glycine dehydrogenase): gcvP (KO11_08250).
(2) [Protein]-S8-aminomethyldihydrolipoyllysine + Tetrahydrofolate <=> Dihydrolipoylprotein + 5,10-Methylenetetrahydrofolate + Ammonia (R04125, EC 2.1.2.10). Catalysed by glycine cleavage system T protein (aminomethyltransferase): gcvT (KO11_08240).
(3) Dihydrolipoylprotein <=> Lipoylprotein. Dihydrolipoylprotein + NAD+ <=> Lipoylprotein + NADH + H+ (R03815, EC 1.8.1.4). Catalysed by dihydrolipoyl dehydrogenase: lpd.
(4) From the substrate of step 2: Glycine + Tetrahydrofolate <=> Ammonia + 5,10-Methylenetetrahydrofolate. Glycine + Tetrahydrofolate + NAD+ <=> 5,10-Methylenetetrahydrofolate + Ammonia + CO2 + NADH + H+ (R01221, EC 1.4.1.27). Catalysed by glycine cleavage system P protein (glycine dehydrogenase): gcvP; dihydrolipoyl dehydrogenase: lpd; glycine cleavage system T protein (aminomethyltransferase): gcvT; glycine cleavage system H protein: gcvH (KO11_08245).

[Reaction sequence 62]
(1) D-Galactose <=> alpha-D-Galactose (R10619, EC 5.1.3.3). Catalysed by aldose 1-epimerase: yihR (KO11_03210), galM (KO11_20000).
(2) alpha-D-Galactose <=> alpha-D-Galactose 1-phosphate. ATP + alpha-D-Galactose <=> ADP + alpha-D-Galactose 1-phosphate (R01092, EC 2.7.1.6). Catalysed by galactokinase: galK (KO11_19995).
(3) alpha-D-Galactose 1-phosphate + UDP-glucose <=> UDP-alpha-D-galactose + D-Glucose 1-phosphate. UDP-glucose + alpha-D-Galactose 1-phosphate <=> D-Glucose 1-phosphate + UDP-alpha-D-galactose (R00955, EC 2.7.7.12). Catalysed by UDPglucose--hexose-1-phosphate uridylyltransferase: galT (KO11_19990).
(4) UDP-alpha-D-galactose <=> UDP-glucose. UDP-glucose <=> UDP-alpha-D-galactose (R00291, EC 5.1.3.2). Catalysed by UDP-glucose 4-epimerase: KO11_12630, galE (KO11_19985).

[Reaction sequence 63]
(1) 3-Methyl-2-oxobutanoic acid + Acetyl-CoA <=> alpha-Isopropylmalate. alpha-Isopropylmalate + CoA <=> Acetyl-CoA + 3-Methyl-2-oxobutanoic acid + H2O (R01213, EC 2.3.3.13). Catalysed by 2-isopropylmalate synthase: leuA (KO11_00365).
(2) alpha-Isopropylmalate => (2R,3S)-3-Isopropylmalate. alpha-Isopropylmalate <=> 2-Isopropylmaleate + H2O (R03968, EC 4.2.1.33). Catalysed by 3-isopropylmalate/(R)-2-methylmalate dehydratase large subunit: leuC (KO11_00355); 3-isopropylmalate/(R)-2-methylmalate dehydratase small subunit: leuD (KO11_00350). Then: (2R,3S)-3-Isopropylmalate <=> 2-Isopropylmaleate + H2O (R04001, EC 4.2.1.33). Catalysed by 3-isopropylmalate/(R)-2-methylmalate dehydratase large subunit: leuC; 3-isopropylmalate/(R)-2-methylmalate dehydratase small subunit: leuD.
(3) (2R,3S)-3-Isopropylmalate <=> 4-Methyl-2-oxopentanoate. (2R,3S)-3-Isopropylmalate + NAD+ <=> (2S)-2-Isopropyl-3-oxosuccinate + NADH + H+ (R04426, EC 1.1.1.85). Catalysed by 3-isopropylmalate dehydrogenase: leuB (KO11_00360). Then: 4-Methyl-2-oxopentanoate + CO2 <=> (2S)-2-Isopropyl-3-oxosuccinate (R01652). Non-enzymatic.

[Reaction sequence 64 (genes listed for only part of it)]
(1) Acetyl-CoA <=> Malonyl-CoA. ATP + Acetyl-CoA + HCO3- <=> ADP + Orthophosphate + Malonyl-CoA (R00742, EC 6.4.1.2). Catalysed by acetyl-CoA carboxylase, biotin carboxylase subunit: accC (KO11_06420); acetyl-CoA carboxylase carboxyl transferase subunit alpha: accA (KO11_00895); acetyl-CoA carboxylase carboxyl transferase subunit beta: accD (KO11_11115); acetyl-CoA carboxylase biotin carboxyl carrier protein: accB (KO11_06425).
(2) Malonyl-CoA <=> Malonyl-[acyl-carrier protein]. Malonyl-CoA + Acyl-carrier protein <=> CoA + Malonyl-[acyl-carrier protein] (R01626, EC 2.3.1.39). Catalysed by [acyl-carrier-protein] S-malonyltransferase: fabD (KO11_17260), KO11_17575.
(3) From the substrate of step 1: Acetyl-CoA <=> Acetyl-[acyl-carrier protein]. Reaction R01624. No gene is listed for this step.
(4) Acetyl-[acyl-carrier protein] + Malonyl-[acyl-carrier protein] <=> Acetoacetyl-[acp]. Reaction R04355 (fabB, fabF), as in step 1 of reaction sequence 1.
  Alternative to steps 3-4: Acetyl-CoA + Malonyl-[acyl-carrier protein] <=> Acetoacetyl-[acp]. Acetyl-CoA + Malonyl-[acyl-carrier protein] <=> Acetoacetyl-[acp] + CoA + CO2 (R10707, EC 2.3.1.180). Catalysed by 3-oxoacyl-[acyl-carrier-protein] synthase III: fabH (KO11_17265).

[Reaction sequence 65]
(1) Pyruvate + Thiamin diphosphate => 2-(alpha-Hydroxyethyl)thiamine diphosphate. Pyruvate + Thiamin diphosphate <=> 2-(alpha-Hydroxyethyl)thiamine diphosphate + CO2 (R00014, EC 1.2.4.1, 2.2.1.6, 4.1.1.1). Catalysed by pyruvate dehydrogenase E1 component: aceE (KO11_00545); pyruvate decarboxylase: pdc-1 (KO11_18225), pdc-2 (KO11_18265), pdc-3 (KO11_18305), pdc-4 (KO11_18345), pdc-5 (KO11_18385), pdc-6 (KO11_18425), pdc-7 (KO11_18465), pdc-8 (KO11_18505), pdc-9 (KO11_18545), pdc-10 (KO11_18585), pdc-11 (KO11_18625), pdc-12 (KO11_18665), pdc-13 (KO11_18705), pdc-14 (KO11_18745), pdc-15 (KO11_18785), pdc-16 (KO11_18825), pdc-17 (KO11_18865), pdc-18 (KO11_18905), pdc-19 (KO11_18945), pdc-20 (KO11_18985); acetolactate synthase I/II/III large subunit: ilvI, ilvB, ilvG; acetolactate synthase I/III small subunit: ilvH, ilvN; acetolactate synthase II small subunit: ilvM.
(2) 2-(alpha-Hydroxyethyl)thiamine diphosphate + Enzyme N6-(lipoyl)lysine <=> [Dihydrolipoyllysine-residue acetyltransferase] S-acetyldihydrolipoyllysine + Thiamin diphosphate (R03270, EC 1.2.4.1). Catalysed by pyruvate dehydrogenase E1 component: aceE.
(3) [Dihydrolipoyllysine-residue acetyltransferase] S-acetyldihydrolipoyllysine => Acetyl-CoA + Enzyme N6-(dihydrolipoyl)lysine. Acetyl-CoA + Enzyme N6-(dihydrolipoyl)lysine <=> CoA + [Dihydrolipoyllysine-residue acetyltransferase] S-acetyldihydrolipoyllysine (R02569, EC 2.3.1.12). Catalysed by pyruvate dehydrogenase E2 component (dihydrolipoyllysine-residue acetyltransferase): aceF (KO11_00550).
  Alternative to steps 1-3: Pyruvate <=> Acetyl-CoA. Pyruvate + CoA + NAD+ <=> Acetyl-CoA + CO2 + NADH + H+ (R00209, EC 1.2.1.104). Catalysed by pyruvate dehydrogenase E1 component: aceE; dihydrolipoyl dehydrogenase: lpd; pyruvate dehydrogenase E2 component (dihydrolipoyllysine-residue acetyltransferase): aceF. Alternatively: 2 Reduced ferredoxin + Acetyl-CoA + CO2 + 2 H+ <=> 2 Oxidized ferredoxin + Pyruvate + CoA (R01196, EC 1.2.7.1). Catalysed by pyruvate-ferredoxin/flavodoxin oxidoreductase: KO11_15725. Alternatively: Pyruvate + CoA + Oxidized flavodoxin <=> Acetyl-CoA + CO2 + Reduced flavodoxin (R10866, EC 1.2.8.1). Catalysed by pyruvate-ferredoxin/flavodoxin oxidoreductase: KO11_15725.
(4) Enzyme N6-(dihydrolipoyl)lysine <=> Enzyme N6-(lipoyl)lysine. Reaction R07618 (lpd), as in step 6 of reaction sequence 4.

[Reaction sequence 66 (genes listed for only part of it)]
(1) D-Glucose 1-phosphate <=> UDP-glucose. UTP + D-Glucose 1-phosphate <=> Diphosphate + UDP-glucose (R00289, EC 2.7.7.9). Catalysed by UTP--glucose-1-phosphate uridylyltransferase: galF (KO11_12600), galU (KO11_16635).
(2) UDP-glucose <=> Amylose. Reaction R00292. No gene is listed for this step.
(3) From the substrate of step 1: D-Glucose 1-phosphate <=> ADP-glucose. ATP + D-Glucose 1-phosphate <=> Diphosphate + ADP-glucose (R00948, EC 2.7.7.27). Catalysed by glucose-1-phosphate adenylyltransferase: glgC (KO11_05615).
(4) ADP-glucose <=> Amylose. ADP-glucose + Amylose <=> ADP + Amylose (R02421, EC 2.4.1.21). Catalysed by starch synthase: glgA (KO11_05620).
(5) Amylose <=> Starch (R02110, EC 2.4.1.18). Catalysed by 1,4-alpha-glucan branching enzyme: glgB (KO11_05605).

[Reaction sequence 67]
(1) Octanoyl-[acp] <=> [Lipoyl-carrier protein E2]-N6-octanoyl-L-lysine. Octanoyl-[acp] + Lipoyl-carrier protein E2 <=> [Lipoyl-carrier protein E2]-N6-octanoyl-L-lysine + Acyl-carrier protein (R12427, EC 2.3.1.181). Catalysed by lipoyl(octanoyl) transferase: lipB (KO11_20520).
(2) [Lipoyl-carrier protein E2]-N6-octanoyl-L-lysine <=> Enzyme N6-(dihydrolipoyl)lysine. [Lipoyl-carrier protein E2]-N6-octanoyl-L-lysine + [Fe-S] cluster scaffold protein carrying a [4Fe-4S]2+ cluster + 2 S-Adenosyl-L-methionine + 2 Reduced [2Fe-2S] ferredoxin + 8 H+ <=> Enzyme N6-(dihydrolipoyl)lysine + [Fe-S] cluster scaffold protein + 2 Hydrogen sulfide + 4 Fe2+ + 2 L-Methionine + 2 5'-Deoxyadenosine + 2 Oxidized [2Fe-2S] ferredoxin (R12423, EC 2.8.1.8). Catalysed by lipoyl synthase: lipA (KO11_20530).
(3) From the substrate of step 1: Octanoyl-[acp] <=> [Glycine cleavage system H]-N6-octanoyl-L-lysine. Octanoyl-[acp] + Glycine cleavage system H <=> [Glycine cleavage system H]-N6-octanoyl-L-lysine + Acyl-carrier protein (R12428, EC 2.3.1.181). Catalysed by lipoyl(octanoyl) transferase: lipB.
(4) [Glycine cleavage system H]-N6-octanoyl-L-lysine <=> Dihydrolipoylprotein. [Glycine cleavage system H]-N6-octanoyl-L-lysine + [Fe-S] cluster scaffold protein carrying a [4Fe-4S]2+ cluster + 2 S-Adenosyl-L-methionine + 2 Reduced [2Fe-2S] ferredoxin + 8 H+ <=> Dihydrolipoylprotein + [Fe-S] cluster scaffold protein + 2 Hydrogen sulfide + 4 Fe2+ + 2 L-Methionine + 2 5'-Deoxyadenosine + 2 Oxidized [2Fe-2S] ferredoxin (R12424, EC 2.8.1.8). Catalysed by lipoyl synthase: lipA.

[Reaction sequence 68]
(1) GMP <=> Guanosine. GMP + H2O <=> Guanosine + Orthophosphate (R01227, EC 3.1.3.5, 3.1.3.-). Catalysed by 5'-nucleotidase: KO11_23005; 5'-nucleotidase: nagD; 5'/3'-nucleotidase: surE; 5'-nucleotidase / UDP-sugar diphosphatase: ushA; GMP/IMP 5'-nucleotidase: yrfG.
(2) Guanosine <=> Guanine. Guanosine + Orthophosphate <=> Guanine + alpha-D-Ribose 1-phosphate (R02147, EC 2.4.2.1). Catalysed by purine-nucleoside phosphorylase: deoD; purine-nucleoside/S-methyl-5'-thioadenosine phosphorylase / adenosine deaminase: KO11_09870; purine/pyrimidine-nucleoside phosphorylase: KO11_21645.
(3) Guanine <=> Xanthine. Guanine + H2O <=> Xanthine + Ammonia (R01676, EC 3.5.4.3). Catalysed by guanine deaminase: guaD (KO11_08350).
(4) Xanthine <=> Urate. Reaction R02103 (xdhA, yagR, yagS, xdhB, xdhC, yagT), as in step 7 of reaction sequence 37.

[Reaction sequence 69]
(1) 5-(2-Hydroxyethyl)-4-methylthiazole <=> 4-Methyl-5-(2-phosphooxyethyl)thiazole. ATP + 5-(2-Hydroxyethyl)-4-methylthiazole <=> ADP + 4-Methyl-5-(2-phosphooxyethyl)thiazole (R04448, EC 2.7.1.50). Catalysed by hydroxyethylthiazole kinase: thiM (KO11_12100).
(2) New starting compound: 4-Amino-5-hydroxymethyl-2-methylpyrimidine <=> 4-Amino-2-methyl-5-(phosphooxymethyl)pyrimidine. ATP + 4-Amino-5-hydroxymethyl-2-methylpyrimidine <=> ADP + 4-Amino-2-methyl-5-(phosphooxymethyl)pyrimidine (R03471, EC 2.7.1.49). Catalysed by hydroxymethylpyrimidine/phosphomethylpyrimidine kinase: thiD.
(3) 4-Amino-2-methyl-5-(phosphooxymethyl)pyrimidine <=> 4-Amino-5-hydroxymethyl-2-methylpyrimidine diphosphate. Reaction R04509 (thiD), as in step 7 of reaction sequence 20.
(4) 4-Amino-5-hydroxymethyl-2-methylpyrimidine diphosphate + 4-Methyl-5-(2-phosphooxyethyl)thiazole <=> Thiamin monophosphate. 4-Amino-5-hydroxymethyl-2-methylpyrimidine diphosphate + 4-Methyl-5-(2-phosphooxyethyl)thiazole <=> Diphosphate + Thiamin monophosphate (R03223, EC 2.5.1.3). Catalysed by thiamine-phosphate pyrophosphorylase: thiE.

[Reaction sequence 70]
(1) D-Glucose 1-phosphate <=> dTDP-glucose. dTTP + D-Glucose 1-phosphate <=> Diphosphate + dTDP-glucose (R02328, EC 2.7.7.24). Catalysed by glucose-1-phosphate thymidylyltransferase: rffH (KO11_03955).
(2) dTDP-glucose <=> dTDP-4-oxo-6-deoxy-D-glucose. dTDP-glucose <=> dTDP-4-oxo-6-deoxy-D-glucose + H2O (R06513, EC 4.2.1.46). Catalysed by dTDP-glucose 4,6-dehydratase: rffG (KO11_03950).
(3) dTDP-4-oxo-6-deoxy-D-glucose <=> dTDP-4-amino-4,6-dideoxy-D-galactose. dTDP-4-amino-4,6-dideoxy-D-galactose + 2-Oxoglutarate <=> dTDP-4-oxo-6-deoxy-D-glucose + L-Glutamate (R04438, EC 2.6.1.59). Catalysed by dTDP-4-amino-4,6-dideoxygalactose transaminase: rffA (KO11_03965).
(4) dTDP-4-amino-4,6-dideoxy-D-galactose <=> dTDP-4-acetamido-4,6-dideoxy-alpha-D-galactose. Acetyl-CoA + dTDP-4-amino-4,6-dideoxy-D-galactose <=> CoA + dTDP-4-acetamido-4,6-dideoxy-alpha-D-galactose (R10142, EC 2.3.1.210). Catalysed by dTDP-4-amino-4,6-dideoxy-D-galactose acyltransferase: rffC (KO11_03960).

[Reaction sequence 71]
(1) 3-Phospho-D-glycerate <=> 3-Phosphonooxypyruvate. 3-Phospho-D-glycerate + NAD+ <=> 3-Phosphonooxypyruvate + NADH + H+ (R01513, EC 1.1.1.95). Catalysed by D-3-phosphoglycerate dehydrogenase / 2-oxoglutarate reductase: serA (KO11_08205).
(2) 3-Phosphonooxypyruvate <=> O-Phospho-L-serine. O-Phospho-L-serine + 2-Oxoglutarate <=> 3-Phosphonooxypyruvate + L-Glutamate (R04173, EC 2.6.1.52). Catalysed by phosphoserine aminotransferase: serC.
(3) O-Phospho-L-serine <=> L-Serine. O-Phospho-L-serine + H2O <=> L-Serine + Orthophosphate (R00582, EC 3.1.3.3). Catalysed by phosphoserine phosphatase: serB (KO11_23580).

[Reaction sequence 72]
(1) Chorismate <=> Prephenate (R01715, EC 5.4.99.5). Catalysed by chorismate mutase / prephenate dehydratase: pheA (KO11_09850); chorismate mutase / prephenate dehydrogenase: tyrA (KO11_09845).
(2) Prephenate <=> Phenylpyruvate. Prephenate <=> Phenylpyruvate + H2O + CO2 (R01373, EC 4.2.1.51). Catalysed by chorismate mutase / prephenate dehydratase: pheA.
(3) Phenylpyruvate <=> L-Phenylalanine. L-Phenylalanine + 2-Oxoglutarate <=> Phenylpyruvate + L-Glutamate (R00694, EC 2.6.1.1, 2.6.1.57, 2.6.1.9). Catalysed by aspartate aminotransferase: aspC (KO11_18090); histidinol-phosphate aminotransferase: hisC; aromatic-amino-acid transaminase: tyrB (KO11_02095).

[Reaction sequence 73]
(1) Chorismate <=> Prephenate. Reaction R01715 (pheA, tyrA), as in step 1 of reaction sequence 72.
(2) Prephenate <=> 3-(4-Hydroxyphenyl)pyruvate. Prephenate + NAD+ <=> 3-(4-Hydroxyphenyl)pyruvate + CO2 + NADH + H+ (R01728, EC 1.3.1.12). Catalysed by chorismate mutase / prephenate dehydrogenase: tyrA.
(3) 3-(4-Hydroxyphenyl)pyruvate <=> L-Tyrosine. L-Tyrosine + 2-Oxoglutarate <=> 3-(4-Hydroxyphenyl)pyruvate + L-Glutamate (R00734, EC 2.6.1.1, 2.6.1.57, 2.6.1.9). Catalysed by aspartate aminotransferase: aspC; histidinol-phosphate aminotransferase: hisC; aromatic-amino-acid transaminase: tyrB.

[Reaction sequence 74]
(1) L-Glutamate <=> L-Glutamyl 5-phosphate. ATP + L-Glutamate <=> ADP + L-Glutamyl 5-phosphate (R00239, EC 2.7.2.11). Catalysed by glutamate 5-kinase: proB (KO11_22205).
(2) L-Glutamyl 5-phosphate <=> L-Glutamate 5-semialdehyde. L-Glutamate 5-semialdehyde + Orthophosphate + NADP+ <=> L-Glutamyl 5-phosphate + NADPH + H+ (R03313, EC 1.2.1.41). Catalysed by glutamate-5-semialdehyde dehydrogenase: proA (KO11_22200).
(3) L-Glutamate 5-semialdehyde <=> (S)-1-Pyrroline-5-carboxylate. L-Glutamate 5-semialdehyde <=> (S)-1-Pyrroline-5-carboxylate + H2O (R03314). Non-enzymatic.
(4) (S)-1-Pyrroline-5-carboxylate <=> L-Proline. L-Proline + NADP+ <=> (S)-1-Pyrroline-5-carboxylate + NADPH + H+ (R01251, EC 1.5.1.2). Catalysed by pyrroline-5-carboxylate reductase: proC (KO11_21670).

[Reaction sequence 75]
(1) Choline <=> Betaine aldehyde. Choline + Acceptor <=> Betaine aldehyde + Reduced acceptor (R01025, EC 1.1.99.1). Catalysed by choline dehydrogenase: betA (KO11_22045).
(2) Betaine aldehyde <=> Betaine. Betaine aldehyde + NAD+ + H2O <=> Betaine + NADH + 2 H+ (R02565, EC 1.2.1.8). Catalysed by betaine-aldehyde dehydrogenase: betB (KO11_22040). Alternatively: Betaine aldehyde + NADP+ + H2O <=> Betaine + NADPH + 2 H+ (R02566, EC 1.2.1.8). Catalysed by betaine-aldehyde dehydrogenase: betB.

[Reaction sequence 76]
(1) Phosphatidate <=> CDP-diacylglycerol. CTP + Phosphatidate <=> Diphosphate + CDP-diacylglycerol (R01799, EC 2.7.7.41). Catalysed by phosphatidate cytidylyltransferase: cdsA (KO11_00845), ynbB (KO11_15280).
(2) CDP-diacylglycerol <=> Phosphatidylserine. CDP-diacylglycerol + L-Serine <=> CMP + Phosphatidylserine (R01800, EC 2.7.8.8). Catalysed by CDP-diacylglycerol---serine O-phosphatidyltransferase: pssA (KO11_09895).
(3) Phosphatidylserine <=> Phosphatidylethanolamine. Phosphatidylserine <=> Phosphatidylethanolamine + CO2 (R02055, EC 4.1.1.65). Catalysed by phosphatidylserine decarboxylase: psd (KO11_22440).

[Reaction sequence 77]
(1) Carbamoyl phosphate + L-Ornithine <=> L-Citrulline. Carbamoyl phosphate + L-Ornithine <=> Orthophosphate + L-Citrulline (R01398, EC 2.1.3.3). Catalysed by ornithine carbamoyltransferase: argI (KO11_22910).
(2) L-Citrulline + L-Aspartate <=> N-(L-Arginino)succinate. ATP + L-Citrulline + L-Aspartate <=> AMP + Diphosphate + N-(L-Arginino)succinate (R01954, EC 6.3.4.5). Catalysed by argininosuccinate synthase: argG (KO11_06810).
(3) N-(L-Arginino)succinate <=> L-Arginine + Fumarate. N-(L-Arginino)succinate <=> Fumarate + L-Arginine (R01086, EC 4.3.2.1). Catalysed by argininosuccinate lyase: argH (KO11_02530).

[Reaction sequence 78]
(1) 6-Sulfo-beta-D-quinovose <=> 6-Deoxy-6-sulfo-D-fructose (R10765, EC 5.3.1.31). Catalysed by sulfoquinovose isomerase: yihS (KO11_03205).
(2) 6-Deoxy-6-sulfo-D-fructose <=> 6-Deoxy-6-sulfo-D-fructose 1-phosphate. ATP + 6-Deoxy-6-sulfo-D-fructose <=> ADP + 6-Deoxy-6-sulfo-D-fructose 1-phosphate (R10970, EC 2.7.1.184). Catalysed by sulfofructose kinase: yihV (KO11_03190).
(3) 6-Deoxy-6-sulfo-D-fructose 1-phosphate <=> (2S)-3-Sulfolactaldehyde. 6-Deoxy-6-sulfo-D-fructose 1-phosphate <=> Glycerone phosphate + (2S)-3-Sulfolactaldehyde (R10760, EC 4.1.2.57). Catalysed by sulfofructosephosphate aldolase: yihT (KO11_03200).
(4) (2S)-3-Sulfolactaldehyde <=> (2S)-2,3-Dihydroxypropane-1-sulfonate. (2S)-2,3-Dihydroxypropane-1-sulfonate + NAD+ <=> (2S)-3-Sulfolactaldehyde + NADH + H+ (R10719, EC 1.1.1.373). Catalysed by 4-hydroxybutyrate dehydrogenase / sulfolactaldehyde 3-reductase: yihU (KO11_03195).

[Reaction sequence 79]
(1) D-Fructose 6-phosphate <=> D-Mannose 6-phosphate. D-Mannose 6-phosphate <=> D-Fructose 6-phosphate (R00772, EC 5.3.1.8). Catalysed by mannose-6-phosphate isomerase: manA (KO11_14685).
(2) D-Mannose 6-phosphate <=> D-Mannose 1-phosphate (R01818, EC 5.4.2.8). Catalysed by phosphomannomutase: cpsG (KO11_12570), manB (KO11_12645).
(3) D-Mannose 1-phosphate <=> GDP-mannose. GTP + D-Mannose 1-phosphate <=> Diphosphate + GDP-mannose (R00885, EC 2.7.7.13). Catalysed by mannose-1-phosphate guanylyltransferase: cpsB (KO11_12565), manC (KO11_12640).

[Reaction sequence 80]
(1) L-Serine <=> O-Acetyl-L-serine. L-Serine + Acetyl-CoA <=> O-Acetyl-L-serine + CoA (R00586, EC 2.3.1.30). Catalysed by serine O-acetyltransferase: cysE (KO11_04650).
(2) O-Acetyl-L-serine + Hydrogen sulfide <=> L-Cysteine. O-Acetyl-L-serine + Hydrogen sulfide <=> L-Cysteine + Acetate (R00897, EC 2.5.1.47). Catalysed by cysteine synthase: cysK (KO11_10740).

[Reaction sequence 81 (genes listed for only part of it)]
(1) Dimethylallyl diphosphate + Isopentenyl diphosphate <=> Geranyl diphosphate. Dimethylallyl diphosphate + Isopentenyl diphosphate <=> Diphosphate + Geranyl diphosphate (R01658, EC 2.5.1.1). Catalysed by farnesyl diphosphate synthase: ispA (KO11_21495).
(2) Geranyl diphosphate + Isopentenyl diphosphate <=> trans,trans-Farnesyl diphosphate. Geranyl diphosphate + Isopentenyl diphosphate <=> Diphosphate + trans,trans-Farnesyl diphosphate (R02003, EC 2.5.1.10). Catalysed by farnesyl diphosphate synthase: ispA.
(3) trans,trans-Farnesyl diphosphate + Isopentenyl diphosphate <=> Geranylgeranyl diphosphate. Reaction R02061. No gene is listed for this step.

[Reaction sequence 82]
(1) L-Glutamate <=> gamma-L-Glutamyl-L-cysteine. ATP + L-Glutamate + L-Cysteine <=> ADP + Orthophosphate + gamma-L-Glutamyl-L-cysteine (R00894, EC 6.3.2.2). Catalysed by glutamate---cysteine ligase: gshA (KO11_09560); glutamate---cysteine ligase / carboxylate-amine ligase: ybdK (KO11_20775).
(2) gamma-L-Glutamyl-L-cysteine <=> Glutathione. ATP + gamma-L-Glutamyl-L-cysteine + Glycine <=> ADP + Orthophosphate + Glutathione (R00497, EC 6.3.2.3). Catalysed by glutathione synthase: gshB (KO11_08015).

[Reaction sequence 83]
(1) Acetyl-CoA <=> Acetyl phosphate. Acetyl-CoA + Orthophosphate <=> CoA + Acetyl phosphate (R00230, EC 2.3.1.8). Catalysed by phosphotransacetylase: eutD (KO11_10570); phosphate acetyltransferase: pta (KO11_11210).
(2) Acetyl phosphate <=> Acetate. ATP + Acetate <=> ADP + Acetyl phosphate (R00315, EC 2.7.2.1). Catalysed by acetate kinase: ackA (KO11_11215).

[Reaction sequence 84]
(1) Starch <=> D-Glucose 1-phosphate. Starch + Orthophosphate <=> Amylose + D-Glucose 1-phosphate (R02111, EC 2.4.1.1). Catalysed by glycogen phosphorylase: glgP (KO11_05625), malP_1 (KO11_05700); 4-alpha-glucanotransferase: malQ (KO11_05705); glycogen debranching enzyme: glgX (KO11_05610).
(2) D-Glucose 1-phosphate <=> D-Glucose 6-phosphate (R08639, EC 5.4.2.2). Catalysed by phosphoglucomutase: pgm (KO11_20280).

[Reaction sequence 85]
(1) L-Proline <=> (S)-1-Pyrroline-5-carboxylate. L-Proline + Quinone <=> (S)-1-Pyrroline-5-carboxylate + Hydroquinone (R01253, EC 1.5.5.2). Catalysed by RHH-type transcriptional regulator, proline utilization regulon repressor / proline dehydrogenase / delta 1-pyrroline-5-carboxylate dehydrogenase: putA (KO11_17650).
(2) (S)-1-Pyrroline-5-carboxylate <=> L-Glutamate 5-semialdehyde. L-Glutamate 5-semialdehyde <=> (S)-1-Pyrroline-5-carboxylate + H2O (R03314). Non-enzymatic.
(3) L-Glutamate 5-semialdehyde <=> L-Glutamate. L-Glutamate 5-semialdehyde + NADP+ + H2O <=> L-Glutamate + NADPH + H+ (R13148, EC 1.2.1.88). Catalysed by RHH-type transcriptional regulator, proline utilization regulon repressor / proline dehydrogenase / delta 1-pyrroline-5-carboxylate dehydrogenase: putA.

[Reaction sequence 86]
(1) GDP-mannose <=> GDP-4-dehydro-6-deoxy-D-mannose. GDP-mannose <=> GDP-4-dehydro-6-deoxy-D-mannose + H2O (R00888, EC 4.2.1.47). Catalysed by GDPmannose 4,6-dehydratase: gmd (KO11_12545).
(2) GDP-4-dehydro-6-deoxy-D-mannose <=> GDP-L-fucose. GDP-L-fucose + NADP+ <=> GDP-4-dehydro-6-deoxy-D-mannose + NADPH + H+ (R05692, EC 1.1.1.271). Catalysed by GDP-L-fucose synthase: fcl (KO11_12550).

[Reaction sequence 87]
(1) UDP-N-acetyl-alpha-D-glucosamine <=> UDP-N-acetyl-D-mannosamine (R00420, EC 5.1.3.14). Catalysed by UDP-N-acetylglucosamine 2-epimerase (non-hydrolysing): rffE (KO11_03940).
(2) UDP-N-acetyl-D-mannosamine <=> UDP-N-acetyl-D-mannosaminouronate. UDP-N-acetyl-D-mannosamine + 2 NAD+ + H2O <=> UDP-N-acetyl-D-mannosaminouronate + 2 NADH + 2 H+ (R03317, EC 1.1.1.336). Catalysed by UDP-N-acetyl-D-mannosaminuronic acid dehydrogenase: rffD (KO11_03945).

[Reaction sequence 88]
(1) Acetyl-CoA <=> Pyruvate. Reaction R01196 (KO11_15725), as in the alternative to steps 1-3 of reaction sequence 65. Alternatively: Reaction R10866 (KO11_15725), as in the alternative to steps 1-3 of reaction sequence 65.
(2) Pyruvate <=> Phosphoenolpyruvate. ATP + Pyruvate + H2O <=> AMP + Phosphoenolpyruvate + Orthophosphate (R00199, EC 2.7.9.2). Catalysed by pyruvate, water dikinase: pps (KO11_14235).

Name of this pathway: Metabolic pathways - Escherichia coli KO11FL
KEGG pathway ekf01100
